Ethylbenzene degradation in Leminorella grimontii ATCC 33999 = DSM 5078
Subsystem of 1005999.13 (emmamglass/ProbioticsAndWomensHealth), a genome-scale metabolic model of Leminorella grimontii ATCC 33999 = DSM 5078. It holds 4 reactions and 1 gene.
The model file names no subsystems; reactions are grouped by the subsystem or pathway that their identifiers have in BiGG, VMH, KEGG or MetaCyc, so a group may be only a fragment of its pathway.
Identifiers like ebt:EBL_c34260 are KEGG genes, often of other species, which seem to stand in for this genome's matching genes.

1. rxn03724, EC 1.14.12.12
   Ethylenzene → Styrene + 2 H+  (cytosol)
   Genes: ebt:EBL_c34260

2. rxn11656, EC 1.14.12.12
   NADH + O2 + H+ + Ethylenzene → (S)-1-Phenylethanol + H2O + NAD  (cytosol)
   Genes: ebt:EBL_c34260

3. rxn11657, EC 1.14.12.12
   NADH + O2 + H+ + (S)-1-Phenylethanol → Acetophenone + 2 H2O + NAD  (cytosol)
   Genes: ebt:EBL_c34260

4. rxn03727, EC 1.14.12.12
   O2 + 2 Acetophenone → 2 2-Hydroxyacetophenone  (cytosol)
   Genes: ebt:EBL_c34260